Generic genome-scale metabolic model of Homo sapiens (QuantitativeBiology/ai-hackathon-humangem): Tryptophan metabolism
Organism: Homo sapiens
17 reactions and 21 genes.

1. Kynurenine-Oxoglutarate Transaminase (MAR02765), EC 2.6.1.7
   AKG + kynurenine => 4-hydroxy-2-quinolinecarboxylic acid + glutamate + H2O  (mitochondria)
   Genes: AADAT or KYAT3
   Evidence: PMID 10756023
   Rhea 65561, 65560; KEGG R12688; MetaNetX MNXR162453

2. Kynurenine-Oxoglutarate Transaminase (MAR03048), EC 2.6.1.7
   3-hydroxy-L-kynurenine + AKG <=> glutamate + H2O + xanthurenate  (mitochondria)
   Genes: AADAT
   Evidence: PMID 10559215, 8908429
   Rhea 65884; MetaNetX MNXR162468

3. Alcohol Dehydrogenase (MAR02858), EC 1.1.1.1
   5-hydroxytryptophol + NADP+ <=> 5-hydroxyindoleacetaldehyde + H+ + NADPH  (mitochondria)
   Genes: ADHFE1
   Evidence: PMID 10336614
   MetaNetX MNXR103537

4. 5-Hydroxyindoleacetaldehyde:NAD+ Oxidoreductase, Mitochondrial (MAR00051), EC 1.2.1.88
   5-hydroxyindoleacetaldehyde + H2O + NAD+ => 5-hydroxyindoleacetate + 2 H+ + NADH  (mitochondria)
   Genes: ALDH2 or ALDH1B1
   Evidence: PMID 11306106
   Rhea 31215; KEGG R04903; MetaNetX MNXR149018

5. tryptase (melatonin) (MAR03119), EC 3.4.21.59
   H2O + melatonin <=> 6-hydroxymelatonin + 2 H+  (cytosol)
   Evidence: PMID 12044950
   MetaNetX MNXR103669

6. glutathione transferase (melatonin) (MAR03120), EC 2.5.1.18
   4 H+ + 3 melatonin + 4 O2- => 3 formyl-N-acetyl-5-methoxykynurenamine + 2 H2O  (cytosol)
   Evidence: PMID 12044950
   MetaNetX MNXR103673

7. Glutathione Transferase (MAR03124), EC 2.5.1.18
   3-hydroxykynurenine-O-beta-D-glucoside + GSH <=> glutathionyl-3-hydroxykynurenine glucoside + H2O  (mitochondria)
   Genes: MGST1 or GSTZ1 or GSTK1
   Evidence: PMID 10409626
   MetaNetX MNXR143337

8. (S)-3-hydroxybutanoyl-CoA hydro-lyase (MAR03164), EC 4.2.1.17
   crotonyl-CoA + H2O => (S)-3-hydroxybutyryl-CoA  (mitochondria)
   Genes: ECHS1
   Evidence: PMID 1735445, 8012501, 8188243, 13295248
   Rhea 26558; KEGG R03026; MetaNetX MNXR198710

9. (S)-3-Hydroxybutanoyl-CoA:NAD+ oxidoreductase (MAR03166), EC 1.1.1.35, 1.1.1.211
   (S)-3-hydroxybutyryl-CoA + NAD+ => acetoacetyl-CoA + H+ + NADH  (mitochondria)
   Genes: HSD17B10 and HADHA and HADH
   Evidence: PMID 10231530, 10329704, 1651711, 1735445, 6773478, 7150615, 8188243, 8687463, 9553139, 8687463, 10231530
   Rhea 30799; KEGG R01975; MetaNetX MNXR189650

10. acetyl-CoA:acetyl-CoA C-acetyltransferase (MAR03885), EC 2.3.1.9
   acetoacetyl-CoA + CoA <=> 2 acetyl-CoA  (mitochondria)
   Genes: ACAT1
   Evidence: PMID 10064897, 10806397, 1121274, 11330060, 15733928, 1679347, 16927236, 17236799, 1735445, 1979337, 3194209, 6131897, 6378901, 7911016, 8241273, 3709573
   Rhea 21039, 21036; KEGG R00238; MetaNetX MNXR190494

11. peptidyl-dipeptidase A (melatonin) (MAR03168), EC 3.4.15.1
   H2O + melatonin <=> H+ + melatonin radical  (cytosol)
   Evidence: PMID 12044950
   MetaNetX MNXR206552

12. melatonin radical to cyclic-3-hydroxymelatonin conversion (MAR03255)
   melatonin radical => cyclic-3-hydroxymelatonin + H+  (cytosol)
   Evidence: PMID 12044950
   MetaNetX MNXR206565

13. 2-amino-3-carboxymuconate semialdehyde to quinolinate conversion (MAR04250)
   2-amino-3-carboxymuconate semialdehyde => H+ + H2O + quinolinate  (cytosol)
   Rhea 25147; KEGG R04293; MetaNetX MNXR197749

14. dopa decarboxylase (3-hydroxy-L-kynurenine) (MAR08091), EC 4.1.1.28
   3-hydroxy-L-kynurenine + H+ => 3-hydroxykynurenamine + CO2  (cytosol)
   Genes: DDC
   KEGG R04172; MetaNetX MNXR94906

15. 3-Hydroxykynurenamine:oxygen oxidoreductase(deaminating)(flavin-containing) (MAR08092), EC 1.4.3.4
   3-hydroxykynurenamine + O2 => 4,8-dihydroxyquinoline + H+ + H2O2 + NH3  (cytosol)
   Genes: MAOB or MAOA
   KEGG R04907; MetaNetX MNXR94907

16. Indole-3-acetaldehyde:NAD+ oxidoreductase (MAR08563), EC 1.2.1.4, 1.2.1.5
   H2O + indole-3-acetaldehyde + NAD+ => 2 H+ + indoleacetate + NADH  (mitochondria)
   Genes: ALDH2 or ALDH1B1 or ALDH7A1
   Rhea 30867; KEGG R02678; MetaNetX MNXR95744

17. unspecific monooxygenase (melatonin) (MAR08566), EC 1.14.14.1
   H+ + melatonin + NADPH + O2 => 6-hydroxymelatonin + H2O + NADP+  (cytosol)
   Genes: CYP1B1 or CYP1A1 or CYP1A2 or CYP2C19
   MetaNetX MNXR101458